One subsystem of output_orthofinder_from_HS (PaulineGHG/aucomana), a genome-scale metabolic model of an organism or community that the file does not name: 3 reactions and 3 genes.

reaction | equation | compartment | EC | gene rule | PMID
phosphomethylpyrimidine kinase | 4-amino-2-methyl-5-(phosphooxymethyl)pyrimidine + ATP → 4-amino-2-methyl-5-(diphosphooxymethyl)pyrimidine + ADP | cytosol | - | LF82_2247 | -
thiamine-phosphate pyrophosphorylase | 4-methyl-5-(2-phosphooxyethyl)thiazole + 4-amino-2-methyl-5-(diphosphooxymethyl)pyrimidine + H+ → thiamine phosphate + diphosphate | cytosol | - | LF82_2248 | -
hydroxyethylthiazole kinase | ATP + 5-(2-hydroxyethyl)-4-methylthiazole → H+ + ADP + 4-methyl-5-(2-phosphooxyethyl)thiazole | cytosol | - | LF82_2255 | -

Subsystem: thiamine salvage IV (yeast)